Murein Biosynthesis in an organism or community that the file does not name
Subsystem of SRR9220730.asm1 (Gibbons-Lab/2021_microbiome_course_data), a genome-scale metabolic model of an organism or community that the file does not name. It holds 5 reactions and 4 genes.
The model file names no subsystems; reactions are grouped by the subsystem or pathway that their identifiers have in BiGG, VMH, KEGG or MetaCyc, so a group may be only a fragment of its pathway.

- H2O + Two linked disacharide pentapeptide and tripeptide murein units (uncrosslinked, middle of chain) -> D-Alanine + Two linked disacharide tetrapeptide and tripeptide murein units (uncrosslinked, middle of chain) in the periplasm. Murein D,D-carboxypeptidase (murein5p3p) (periplasm) (EC 3.4.16.4), no gene assigned.
- 2 Undecaprenyl-diphospho-N-acetylmuramoyl-(N-acetylglucosamine)-L-ala-D-glu-meso-2,6-diaminopimeloyl-D-ala-D-ala [cytosol] -> 2 H+ [cytosol] + Two linked disacharide pentapeptide murein units (uncrosslinked, middle of chain) [periplasm] + 2 Undecaprenyl diphosphate [cytosol]. Murein polymerizing transglycosylase, encoded by k141_43_47 or k141_48_27 or k141_48_32 or (k141_43_47 and k141_48_32).
- Two linked disacharide pentapeptide murein units (uncrosslinked, middle of chain) -> D-Alanine + Two disacharide linked murein units, pentapeptide crosslinked tetrapeptide (A2pm->D-ala) (middle of chain) in the periplasm. Murein crosslinking transpeptidase 1A:(A2pm->D-ala) (periplasm), encoded by k141_40_18 or k141_43_47 or k141_48_27 or (k141_40_18 and k141_48_27).
- H2O + Two disacharide linked murein units, pentapeptide crosslinked tetrapeptide (A2pm->D-ala) (middle of chain) -> D-Alanyl-D-alanine + Two disacharide linked murein units, tripeptide crosslinked tetrapeptide (A2pm->D-ala) (middle of chain) in the periplasm. Murein L,D-carboxypeptidase (murein5px4p) (periplasm) (EC 3.4.17.13), no gene assigned.
- Two linked disacharide pentapeptide murein units (uncrosslinked, middle of chain) -> D-Alanyl-D-alanine + Two disacharide linked murein units, pentapeptide corsslinked tripeptide (A2pm->A2pm) (middle of chain) in the periplasm. Murein crosslinking transpeptidase 1B:(A2pm->A2pm) (periplasm), encoded by k141_43_47.

Genes: k141_40_18, k141_43_47, k141_48_27, k141_48_32